One subsystem of gapfilled_cpd15432_c0 (C-CoMP-STC/GEM-mit1002), a genome-scale metabolic model of an organism or community that the file does not name: 17 reactions and 20 genes.
The model file names no subsystems; reactions are grouped by the subsystem or pathway that their identifiers have in BiGG, VMH, KEGG or MetaCyc, so a group may be only a fragment of its pathway.

reaction | equation | compartment | EC | gene rule | PMID
acetyl-CoA:L-serine O-acetyltransferase | Acetyl-CoA + L-Serine => CoA + O-Acetyl-L-serine | cytosol | 2.3.1.30 | 148 or 1023 or 2707 | -
O3-acetyl-L-serine:hydrogen-sulfide 2-amino-2-carboxyethyltransferase | H2S + O-Acetyl-L-serine => Acetate + L-Cysteine | cytosol | 2.5.1.47, 2.5.1.65 | 2152 | -
L-Cysteine:2-oxoglutarate aminotransferase | 2-Oxoglutarate + L-Cysteine <=> L-Glutamate + Mercaptopyruvate | cytosol | 2.6.1.1, 2.6.1.3 | 2073 or 2183 | -
3-Sulfino-L-alanine:2-oxoglutarate aminotransferase | 2-Oxoglutarate + 3-Sulfinoalanine <=> L-Glutamate + 3-Sulfinopyruvate | cytosol | 2.6.1.1 | - | -
O-Succinyl-L-homoserine succinate-lyase (adding cysteine) | L-Cysteine + O-Succinyl-L-homoserine <=> Succinate + H+ + (2R)-2-azaniumyl-4-{[(2R)-2-azaniumyl-2-carboxylatoethyl]sulfanyl}butanoate | cytosol | 2.5.1.48, 4.2.99.9 | 2180 or 3053 | -
Methylthioadenosine methylthioribohydrolase | H2O + 5-Methylthioadenosine <=> Adenine + 5-Methylthio-D-ribose | cytosol | 3.2.2.16, 3.2.2.9 | (3767 or 3037) and (3767 or 3037) | -
S-Adenosyl-L-homocysteine homocysteinylribohydrolase | H2O + S-Adenosyl-homocysteine <=> Adenine + S-Ribosylhomocysteine | cytosol | 3.2.2.9 | 3767 or 3037 | -
Acetyl-CoA:L-homoserine O-acetyltransferase | Acetyl-CoA + L-Homoserine => CoA + O-Acetyl-L-homoserine | cytosol | 2.3.1.31 | 1397 | -
O-acetyl-L-homoserine acetate-lyase (L-homocysteine forming) | H2S2O3 + O-Acetyl-L-homoserine + trdrd => Acetate + H+ + Sulfite + Homocysteine + trdox | cytosol | - | 2180 or 3053 | -
5-Methyltetrahydropteroyltri-L-glutamate:L-homocysteine S-methyltransferase | Homocysteine + 5-Methyltetrahydropteroyltri-L-glutamate <=> L-Methionine + Tetrahydropteroyltri-L-glutamate | cytosol | 2.1.1.14 | 2265 | -
ATP:L-methionine S-adenosyltransferase | H2O + ATP + L-Methionine => Phosphate + PPi + S-Adenosyl-L-methionine + H+ | cytosol | 2.5.1.6 | 838 | -
L-methionine:oxidized-thioredoxin S-oxidoreductase | H2O + L-Methionine + trdox <=> L-Methionine S-oxide + trdrd | cytosol | 1.8.4.13, 1.8.4.14 | 1942 or 3315 or 2968 | -
5-Methyltetrahydrofolate:L-homocysteine S-methyltransferase | Homocysteine + 5-Methyltetrahydrofolate <=> L-Methionine + Tetrahydrofolate | cytosol | 2.1.1.13 | 1086 or 1085 | -
S-Adenosyl-L-homocysteine hydrolase | H2O + S-Adenosyl-homocysteine <=> Homocysteine + Adenosine | cytosol | 3.3.1.1 | 3168 | -
O-acetyl-L-homoserine:hydrogen sulfide S-(3-amino-3-carboxypropyl)transferase | H2S + O-Acetyl-L-homoserine => Acetate + Homocysteine | cytosol | 2.5.1.49, 4.2.99.10 | 2180 or 3053 | -
Succinyl-CoA:L-homoserine O-succinyltransferase | Succinyl-CoA + L-Homoserine => CoA + O-Succinyl-L-homoserine | cytosol | 2.3.1.46 | 1084 | -
O4-succinyl-L-homoserine:hydrogen sulfide S-(3-amino-3-carboxypropyl)transferase | H2S + O-Succinyl-L-homoserine => Succinate + Homocysteine | cytosol | 2.5.1.-, 2.5.1.48 | 2180 or 3053 | -

Subsystem: Cysteine and methionine metabolism